A KEGG organism pathway
Organism: Bifidobacterium animalis subsp. animalis ATCC 25527 (Prokaryotes > Bacteria > Actinomycetota > Bifidobacterium)
Genes are placed on KEGG's reference pathway by orthology. The organism may not use every step.

## Genes
* BANAN_04270: bile salt hydrolase, choloylglycine hydrolase [K01442; EC 3.5.1.24]

Name of this pathway: Secondary bile acid biosynthesis - Bifidobacterium animalis subsp. animalis ATCC 25527
KEGG pathway bni00121
Class: Metabolism > Lipid metabolism
